# Bacterial secretion system - Bacillus sp. OxB-1
KEGG pathway baco03070
Organism: Bacillus sp. OxB-1 (Prokaryotes > Bacteria > Bacilli > Bacillus)
The steps and any description are KEGG's general ones. This genome's genes are matched to them by orthology.
Class: Environmental Information Processing > Membrane transport

Genes
  OXB_3081: preprotein translocase subunit SecD [K12257]
  OXB_0724: preprotein translocase subunit SecE [K03073]
  OXB_0146: preprotein translocase subunit SecG [K03075]
  OXB_0688: preprotein translocase subunit Ssecy [K03076]
  OXB_3085: preprotein translocase subunit yajc [K03210]
  OXB_0492: membrane protein oxaA [K03217]
  OXB_0968: membrane protein oxaa 1 [K03217]
  OXB_1650: preprotein translocase subunit SecA [K03070; EC 7.4.2.8]
  OXB_1744: preprotein translocase subunit SecA [K03070; EC 7.4.2.8]
  OXB_2016: cell division protein ftsy-like protein [K03110]
  OXB_2018: signal recognition particle-like [K03106; EC 3.6.5.4]
  OXB_0455: tata/e family twin arginine-targeting protein [K03116]
  OXB_1138: hypothetical protein [K03116]
  OXB_2381: twin arginine translocase protein a [K03116]
  OXB_0454: Sec-independent protein translocase tatcy [K03118]
  OXB_1139: Sec-independent protein translocase protein tatc 2 [K03118]
  OXB_2380: Sec-independent protein translocase protein tatc 2 [K03118]
